Starch and sucrose metabolism in Enterococcus faecalis UAA823
Subsystem of AGORA2 Enterococcus faecalis UAA823, a genome-scale metabolic model of Enterococcus faecalis UAA823, version 2.01. It holds 10 reactions and 12 genes.

1. 1,4-beta-D-Glucan glucohydrolase, EC 3.2.1.21
   cellobiose + H2O => 2 D-glucose  (cytosol)
   Genes: SC9_RS12305 or SC9_RS12330 or SC9_RS14125 or SC9_RS11150
   MetaNetX MNXR6106

2. beta-glucosidase (methyl-alpha-D-glucoside), EC 3.2.1.21
   H2O + alpha-Methyl-D-glucoside <=> D-glucose + methanol  (cytosol)
   Genes: SC9_RS12330 or SC9_RS14125 or SC9_RS11150 or SC9_RS12305
   MetaNetX MNXR94312

3. beta-glucosidase, EC 3.2.1.21
   H2O + beta-Methylglucoside <=> D-glucose + methanol  (cytosol)
   Genes: SC9_RS11150 or SC9_RS14125 or SC9_RS12330 or SC9_RS12305
   MetaNetX MNXR94313

4. Maltose phosphorylase, EC 2.4.1.8
   Maltose + phosphate <=> beta D-Glucose 1-phosphate + D-glucose  (cytosol)
   Genes: unknown gene and SC9_RS10845
   MetaNetX MNXR93724

5. alpha,alpha-Trehalose:orthophosphate beta-D-glucosyltransferase, EC 2.4.1.64
   phosphate + Trehalose <=> beta D-Glucose 1-phosphate + D-glucose  (cytosol)
   Genes: unknown gene and SC9_RS10845
   MetaNetX MNXR93767

6. beta-fructofuranosidase, EC 3.2.1.26
   H2O + Sucrose 6-phosphate => D-Fructose + D-Glucose 6-phosphate  (cytosol)
   MetaNetX MNXR82862

7. trehalose 6-phosphate:phosphate b-D-glucosyltransferase, EC 2.4.1.216
   phosphate + alpha,alpha-Trehalose 6-phosphate <=> D-Glucose 1-phosphate + D-Glucose 6-phosphate  (cytosol)
   Genes: SC9_RS06945
   MetaNetX MNXR70913

8. Alpha-Glucosidase, EC 3.2.1.20
   H2O + Maltose => 2 D-glucose  (cytosol)
   Genes: SC9_RS12865
   KEGG R00028; MetaNetX MNXR101350

9. maltose-6-phosphate hydrolase, EC 3.2.1.122
   H2O + Maltose 6-phosphate => D-Glucose 6-phosphate + D-glucose  (cytosol)
   Genes: SC9_RS21050
   MetaNetX MNXR93691

10. maltose O-acetyltransferase, EC 2.3.1.79
   Acetyl-CoA + Maltose <=> Acetyl-maltose + CoA  (cytosol)
   Genes: SC9_RS11470 or SC9_RS05940 or SC9_RS06005 or SC9_RS05380
   MetaNetX MNXR3392